One subsystem of bacc_sp_cf (Porthmeus/MeMoMe), a genome-scale metabolic model of an organism or community that the file does not name: 5 reactions.

1. phosphopantothenate-cysteine ligase, EC 6.3.2.5
   CTP + L-Cysteine + 4-phosphopantothenate => PPi + CMP + (R)-4'-Phosphopantothenoyl-L-cysteine + H+  (cytosol)

2. N-[(R)-4'-Phosphopantothenoyl]-L-cysteine carboxy-lyase, EC 4.1.1.36
   H+ + (R)-4'-Phosphopantothenoyl-L-cysteine => CO2 + Phosphopantetheine  (cytosol)

3. ATP:pantetheine-4'-phosphate adenylyltransferase, EC 2.7.7.3
   ATP + Phosphopantetheine + H+ <=> PPi + Dephospho-CoA  (cytosol)

4. ATP:dephospho-CoA 3'-phosphotransferase, EC 2.7.1.24
   ATP + Dephospho-CoA => ADP + CoA + H+  (cytosol)

5. (R)-4'-Phosphopantothenate:L-cysteine ligase, EC 6.3.2.5, 6.3.2.51
   ATP + L-Cysteine + 4-phosphopantothenate => PPi + (R)-4'-Phosphopantothenoyl-L-cysteine + AMP + H+  (cytosol)

Subsystem: (43) Vitamin B5: coenzyme A biosynthesis I